# Cardiolipin Biosynthesis CL(12:0/16:1(11Z)/16:1(11Z)/18:0) (PW007290)

Organism: Saccharomyces cerevisiae S288C
Source: YMDB

## Proteins
Probable 1-acyl-sn-glycerol-3-phosphate acyltransferase (SLC1, YDL052C, P33333); Glycerol-3-phosphate O-acyltransferase 1 (GPT1, YBL011W, P32784); Glycerol-3-phosphate O-acyltransferase 2 (GPT2, YKR067W, P36148); Lysophospholipid acyltransferase (ALE1, YOR175C, Q08548); CDP-diacylglycerol--glycerol-3-phosphate 3-phosphatidyltransferase (PGS1, YCL004W, P25578); Phosphatidate cytidylyltransferase (CDS1, YBR029C, P38221); Cardiolipin synthase (CRD1, YDL142C, Q07560); Lipase 5 (TGL5, YOR081C, Q12043); Lipase 4 (TGL4, YKR089C, P36165); Phosphatidylglycerophosphatase GEP4, mitochondrial (GEP4, YHR100C, P38812); Taz1p (N1NWI7); Cld1p (N1P9W4); Mitochondrial distribution and morphology protein 35 (MDM35, YKL053C-A, O60200); Mitochondrial distribution and morphology protein 10 (MDM10, YAL010C, P18409); Maintenance of mitochondrial morphology protein 1 (MMM1, YLL006W, P41800); Mitochondrial distribution and morphology protein 34 (MDM34, YGL219C, P53083); Phosphatidate cytidylyltransferase, mitochondrial (TAM41, YGR046W, P53230); Protein UPS1, mitochondrial (UPS1, YLR193C, Q05776); Lysophosphatidic acid:oleoyl-CoA acyltransferase 1 (LOA1, YPR139C, Q06508); Mitochondrial distribution and morphology protein 12 (MDM12, YOL009C, Q92328)

## Metabolites
Coenzyme A; Glycerol 3-phosphate; Pyrophosphate; LPA(16:0/0:0); Cytidine triphosphate; Palmityl-CoA; Dihydroxyacetone phosphate; Cytidine monophosphate; NADPH; NADP; hexadec-2-enoyl-CoA; palmitoyl-CoA; hydron; water; phosphate; PA(16:0/16:1(9Z)); CL(12:0/16:1(11Z)/16:1(11Z)/18:0); 1-MLCL(0:0/16:0/16:0/16:0); 2-MLCL(16:0/16:0/16:0/0:0); CDP-DG(12:0/16:1(11Z)); CDP-DG(16:1(11Z)/18:0); PA(12:0/16:1(11Z)); PGP(16:0/16:0); PG(16:0/16:0); Glycerone phosphate

## Reactions of these enzymes among the pathway's metabolites
1. PA(12:0/16:1(11Z)) + Hydrogen Ion + Cytidine triphosphate => Pyrophosphate + CDP-DG(12:0/16:1(11Z)); enzyme: Phosphatidate cytidylyltransferase (CDS1), Phosphatidate cytidylyltransferase, mitochondrial (TAM41)
2. CDP-DG(12:0/16:1(11Z)) + Glycerol 3-phosphate => PGP(16:0/16:0) + Hydrogen Ion + Cytidine monophosphate; enzyme: CDP-diacylglycerol--glycerol-3-phosphate 3-phosphatidyltransferase (PGS1)
3. PGP(16:0/16:0) + water => phosphate + PG(16:0/16:0); enzyme: Phosphatidylglycerophosphatase GEP4, mitochondrial (GEP4)
4. PG(16:0/16:0) + CDP-DG(16:1(11Z)/18:0) => Cytidine monophosphate + Hydrogen Ion + CL(12:0/16:1(11Z)/16:1(11Z)/18:0); enzyme: Cardiolipin synthase (CRD1)
5. CL(12:0/16:1(11Z)/16:1(11Z)/18:0) => 1-MLCL(0:0/16:0/16:0/16:0); enzyme: Cld1p (N1P9W4)
6. 2-MLCL(16:0/16:0/16:0/0:0) => CL(12:0/16:1(11Z)/16:1(11Z)/18:0); enzyme: Taz1p (N1NWI7)